# Metabolic pathways - Burkholderia pseudomallei MSHR511 (part 7 of 11)
KEGG pathway bpsm01100
Organism: Burkholderia pseudomallei MSHR511 (Prokaryotes > Bacteria > Betaproteobacteria > Burkholderia)
Genes are placed on KEGG's reference pathway by orthology. The organism may not use every step.

Further reactions:
L-Aspartate 4-semialdehyde <=> L-2,4-Diaminobutanoate. L-Glutamate + L-Aspartate 4-semialdehyde <=> 2-Oxoglutarate + L-2,4-Diaminobutanoate (R06977, EC 2.6.1.76). Catalysed by diaminobutyrate-2-oxoglutarate transaminase: BBQ_2931, BBQ_4506.
3-Oxopropanoate <=> Acetyl-CoA. 3-Oxopropanoate + CoA + NAD+ <=> Acetyl-CoA + CO2 + NADH + H+ (R00705, EC 1.2.1.18, 1.2.1.27). Catalysed by malonate-semialdehyde dehydrogenase (acetylating) / methylmalonate-semialdehyde dehydrogenase: mmsA (BBQ_3417), mmsA (BBQ_5448), mmsA (BBQ_5576).
3-Oxopropanoate <=> Acetyl-CoA. 3-Oxopropanoate + CoA + NADP+ <=> Acetyl-CoA + CO2 + NADPH + H+ (R00706, EC 1.2.1.18). Catalysed by malonate-semialdehyde dehydrogenase (acetylating) / methylmalonate-semialdehyde dehydrogenase: mmsA.
Reduced FMN <=> FMN. Reduced FMN + NAD+ <=> FMN + NADH + H+ (R05705, EC 1.5.1.36). Catalysed by flavin-dependent trigonelline monooxygenase, reductase component: BBQ_1523.
D-Altronate <=> 2-Dehydro-3-deoxy-D-gluconate. D-Altronate <=> 2-Dehydro-3-deoxy-D-gluconate + H2O (R01540, EC 4.2.1.7). Catalysed by altronate dehydratase small subunit: BBQ_5353; altronate dehydratase large subunit: BBQ_5352, BBQ_5408.
3-Aminopropanal <=> beta-Alanine. 3-Aminopropanal + NAD+ + H2O <=> beta-Alanine + NADH + H+ (R00904, EC 1.2.1.3). Catalysed by aldehyde dehydrogenase (NAD+): BBQ_1421, BBQ_2427.
8-Amino-7-(carboxyamino)nonanoate <=> Dethiobiotin. 8-Amino-7-(carboxyamino)nonanoate + ATP <=> Dethiobiotin + ADP + Orthophosphate (R12934, EC 6.3.3.3). Catalysed by dethiobiotin synthetase: bioD.
L-Histidine <=> Hercynine. L-Histidine + 3 S-Adenosyl-L-methionine + H+ <=> Hercynine + 3 S-Adenosyl-L-homocysteine (R01169, EC 2.1.1.44). Catalysed by L-histidine Nalpha-methyltransferase: egtD (BBQ_5478).
1D-myo-Inositol 3-phosphate <=> myo-Inositol. 1D-myo-Inositol 3-phosphate + H2O <=> myo-Inositol + Orthophosphate (R01187, EC 3.1.3.25). Catalysed by myo-inositol-1(or 4)-monophosphatase: BBQ_1081.
Glycerone <=> Glycerone phosphate. ATP + Glycerone <=> ADP + Glycerone phosphate (R01011, EC 2.7.1.29). Catalysed by triose/dihydroxyacetone kinase / FAD-AMP lyase (cyclizing): dak (BBQ_1492).
N4-Acetylaminobutanal <=> 4-Acetamidobutanoate. N4-Acetylaminobutanal + NAD+ + H2O <=> 4-Acetamidobutanoate + NADH + H+ (R05050, EC 1.2.1.3). Catalysed by aldehyde dehydrogenase (NAD+): BBQ_1421, BBQ_2427.
L-Tyrosine <=> 3,4-Dihydroxy-L-phenylalanine. L-Tyrosine + Oxygen <=> 3,4-Dihydroxy-L-phenylalanine + H2O (R00731, EC 1.14.18.1). Catalysed by tyrosinase: melO (BBQ_4408).
(S)-Malate <=> Pyruvate + CO2. (S)-Malate + NADP+ <=> Pyruvate + CO2 + NADPH + H+ (R00216, EC 1.1.1.40). Catalysed by malate dehydrogenase (oxaloacetate-decarboxylating)(NADP+): BBQ_346, BBQ_41.
1-Acyl-sn-glycerol 3-phosphate <=> Phosphatidate. Phosphatidate + CoA <=> 1-Acyl-sn-glycerol 3-phosphate + Acyl-CoA (R02241, EC 2.3.1.51). Catalysed by 1-acyl-sn-glycerol-3-phosphate acyltransferase: BBQ_2762, BBQ_625.
dTDP-4-oxo-6-deoxy-D-glucose <=> dTDP-4-amino-4,6-dideoxy-D-glucose. dTDP-4-amino-4,6-dideoxy-D-glucose + 2-Oxoglutarate <=> dTDP-4-oxo-6-deoxy-D-glucose + L-Glutamate (R02773, EC 2.6.1.33). Catalysed by dTDP-4-amino-4,6-dideoxy-D-glucose transaminase: BBQ_3510.
(S)-1-Pyrroline-5-carboxylate <=> L-Proline. L-Proline + NAD+ <=> (S)-1-Pyrroline-5-carboxylate + NADH + H+ (R01248, EC 1.5.1.2). Catalysed by pyrroline-5-carboxylate reductase: proC.
Prephenate <=> L-Arogenate. Oxaloacetate + L-Arogenate <=> L-Aspartate + Prephenate (R01731, EC 2.6.1.57). Catalysed by aromatic-amino-acid transaminase: tyrB, BBQ_5837.
Benzaldehyde <=> Benzoate. Benzaldehyde + NAD+ + H2O <=> Benzoate + NADH + H+ (R01419, EC 1.2.1.28). Catalysed by benzaldehyde dehydrogenase (NAD): BBQ_2605.
L-Arogenate <=> L-Phenylalanine. L-Arogenate <=> L-Phenylalanine + H2O + CO2 (R00691, EC 4.2.1.51, 4.2.1.91). Catalysed by cyclohexadienyl dehydratase: pheC; chorismate mutase / prephenate dehydratase: pheA.
UDP-glucuronate <=> UDP-D-xylose. UDP-glucuronate <=> UDP-D-xylose + CO2 (R01384, EC 4.1.1.35). Catalysed by UDP-glucuronate decarboxylase: BBQ_3860.
N-Acylsphingosine <=> Glucosylceramide. UDP-glucose + N-Acylsphingosine <=> UDP + Glucosylceramide (R01497, EC 2.4.1.80). Catalysed by ceramide glucosyltransferase: BBQ_3136, BBQ_912.
Sphingosine 1-phosphate <=> Ethanolamine phosphate. Sphingosine 1-phosphate <=> Ethanolamine phosphate + Hexadecenal (R06516, EC 4.1.2.27). Catalysed by sphinganine-1-phosphate aldolase: BBQ_4096, BBQ_4100.
Nitrate <=> Nitrite. Nitrate + Hydroquinone <=> Nitrite + Quinone + H2O (R09497, EC 1.7.5.1). Catalysed by nitrate reductase / nitrite oxidoreductase, alpha subunit: BBQ_1003, BBQ_5010; nitrate reductase / nitrite oxidoreductase, beta subunit: narH; nitrate reductase gamma subunit: narI.
Starch <=> D-Glucose 1-phosphate. Starch + Orthophosphate <=> Amylose + D-Glucose 1-phosphate (R02111, EC 2.4.1.1). Catalysed by 4-alpha-glucanotransferase: malQ (BBQ_1958).
D-Glucose 1-phosphate <=> D-Glucose 6-phosphate (R08639, EC 5.4.2.2). Catalysed by phosphomannomutase / phosphoglucomutase: BBQ_647.
Thiosulfate <=> Tetrathionate. 2 Thiosulfate + 2 Ferricytochrome c <=> Tetrathionate + 2 Ferrocytochrome c (R00029, EC 1.8.2.2). Catalysed by thiosulfate dehydrogenase: BBQ_4410.
UDP-N-acetyl-alpha-D-glucosamine <=> UDP-N-acetyl-D-mannosamine (R00420, EC 5.1.3.14). Catalysed by UDP-N-acetylglucosamine 2-epimerase (non-hydrolysing): BBQ_4107.
Hexadecanoic acid <=> Palmitoyl-CoA. ATP + Hexadecanoic acid + CoA <=> AMP + Palmitoyl-CoA + Diphosphate (R01280, EC 6.2.1.3). Catalysed by long-chain-fatty-acid---CoA ligase: fadD (BBQ_1752), BBQ_2584, BBQ_264, BBQ_4085.
Ubiquinone + NADH + H+ => Ubiquinol + NAD+. Ubiquinone + NADH + H+ + 4 H+ <=> Ubiquinol + NAD+ + 4 H+ (R11945, EC 7.1.1.2). Catalysed by NADH-quinone oxidoreductase subunit A: BBQ_2247; NADH-quinone oxidoreductase subunit B: BBQ_2246; NADH-quinone oxidoreductase subunit C: nuoC (BBQ_2245); NADH-quinone oxidoreductase subunit D: nuoD (BBQ_2244); NADH-quinone oxidoreductase subunit E: nuoE (BBQ_2243); NADH-quinone oxidoreductase subunit F: nuoF (BBQ_2242); NADH-quinone oxidoreductase subunit G: nuoG (BBQ_2241); NADH-quinone oxidoreductase subunit H: BBQ_2240; NADH-quinone oxidoreductase subunit I: BBQ_2239; NADH-quinone oxidoreductase subunit J: BBQ_2238; NADH-quinone oxidoreductase subunit K: BBQ_2237; NADH-quinone oxidoreductase subunit L: BBQ_2236; NADH-quinone oxidoreductase subunit M: BBQ_2235; NADH-quinone oxidoreductase subunit N: BBQ_2234.
D-Ribose 5-phosphate <=> 5-Phospho-alpha-D-ribose 1-diphosphate. ATP + D-Ribose 5-phosphate <=> AMP + 5-Phospho-alpha-D-ribose 1-diphosphate (R01049, EC 2.7.6.1). Catalysed by ribose-phosphate pyrophosphokinase: prs (BBQ_2884).
2-Oxoadipate <=> Glutaryl-CoA. 2-Oxoadipate + CoA + NAD+ <=> Glutaryl-CoA + CO2 + NADH + H+ (R01933, EC 1.2.1.-). Catalysed by dihydrolipoyl dehydrogenase: lpdA; 2-oxoglutarate dehydrogenase E2 component (dihydrolipoamide succinyltransferase): sucB.
3-Dehydroshikimate <=> 3,4-Dihydroxybenzoate. 3-Dehydroshikimate <=> 3,4-Dihydroxybenzoate + H2O (R01627, EC 4.2.1.118). Catalysed by 3-dehydroshikimate dehydratase: BBQ_5860.
Malonyl-[acyl-carrier protein] + Hexadecanoyl-[acp] <=> 3-Oxostearoyl-[acp]. Hexadecanoyl-[acp] + Malonyl-[acyl-carrier protein] <=> 3-Oxostearoyl-[acp] + Acyl-carrier protein + CO2 (R07762, EC 2.3.1.179). Catalysed by 3-oxoacyl-[acyl-carrier-protein] synthase II: fabF.
3-Oxostearoyl-[acp] <=> (3R)-3-Hydroxyoctadecanoyl-[acyl-carrier protein]. 3-Oxostearoyl-[acp] + NADPH + H+ <=> (3R)-3-Hydroxyoctadecanoyl-[acyl-carrier protein] + NADP+ (R07763, EC 1.1.1.100). Catalysed by 3-oxoacyl-[acyl-carrier protein] reductase: BBQ_2295, BBQ_2428, BBQ_4909, BBQ_5271, BBQ_5428, fabG.
(3R)-3-Hydroxyoctadecanoyl-[acyl-carrier protein] <=> (2E)-Octadecenoyl-[acp]. (3R)-3-Hydroxyoctadecanoyl-[acyl-carrier protein] <=> (2E)-Octadecenoyl-[acp] + H2O (R07764, EC 2.3.1.-, 4.2.1.-). Catalysed by 3-hydroxyacyl-[acyl-carrier-protein] dehydratase: fabZ.
(2E)-Octadecenoyl-[acp] <=> Octadecanoyl-[acyl-carrier protein]. (2E)-Octadecenoyl-[acp] + NADH + H+ <=> Octadecanoyl-[acyl-carrier protein] + NAD+ (R07765, EC 1.3.1.9). Catalysed by enoyl-[acyl-carrier protein] reductase I: fabI, BBQ_5469.
Retinol <=> Retinal. Retinol + NAD+ <=> Retinal + NADH + H+ (R02124, EC 1.1.1.1). Catalysed by S-(hydroxymethyl)glutathione dehydrogenase / alcohol dehydrogenase: BBQ_2628; alcohol dehydrogenase, propanol-preferring: BBQ_4185, BBQ_4212.
CoA <=> Acyl-carrier protein. CoA + Apo-[acyl-carrier protein] <=> Adenosine 3',5'-bisphosphate + Acyl-carrier protein (R01625, EC 2.7.8.7, 2.7.8.-). Catalysed by holo-[acyl-carrier protein] synthase: acpS (BBQ_882); 4'-phosphopantetheinyl transferase: BBQ_3839, BBQ_966.
Acetoacetyl-CoA <=> Acetoacetate. Succinyl-CoA + Acetoacetate <=> Succinate + Acetoacetyl-CoA (R00410, EC 2.8.3.5). Catalysed by 3-oxoacid CoA-transferase subunit A: BBQ_1823; 3-oxoacid CoA-transferase subunit B: BBQ_1822.
(S)-3-Hydroxybutanoyl-CoA <=> (R)-3-Hydroxybutanoyl-CoA (R03276, EC 5.1.2.3). Catalysed by 3-hydroxyacyl-CoA dehydrogenase / enoyl-CoA hydratase / 3-hydroxybutyryl-CoA epimerase: BBQ_3341.
(R)-3-Hydroxybutanoyl-CoA <=> Poly-beta-hydroxybutyrate. n (R)-3-Hydroxybutanoyl-CoA <=> Poly-beta-hydroxybutyrate + n CoA (R04254, EC 2.3.1.304). Catalysed by poly[(R)-3-hydroxyalkanoate] polymerase subunit PhaC: phbC (BBQ_1405), BBQ_4175.
Poly-beta-hydroxybutyrate <=> (R)-3-((R)-3-Hydroxybutanoyloxy)butanoate. Poly-beta-hydroxybutyrate + H2O <=> Poly[(R)-3-hydroxybutanoate]x + (R)-3-((R)-3-Hydroxybutanoyloxy)butanoate (R05118, EC 3.1.1.75). Catalysed by poly(3-hydroxybutyrate) depolymerase: BBQ_1952, phaZ (BBQ_2339).
(R)-3-((R)-3-Hydroxybutanoyloxy)butanoate <=> (R)-3-Hydroxybutanoate. (R)-3-((R)-3-Hydroxybutanoyloxy)butanoate + H2O <=> 2 (R)-3-Hydroxybutanoate (R00048, EC 3.1.1.22). Catalysed by hydroxybutyrate-dimer hydrolase: phaZ2 (BBQ_596).
Crotonoyl-CoA <=> Butanoyl-CoA. Butanoyl-CoA + NAD+ <=> Crotonoyl-CoA + NADH + H+ (R01171, EC 1.3.1.44). Catalysed by enoyl-[acyl-carrier protein] reductase / trans-2-enoyl-CoA reductase (NAD+): BBQ_1890.
3-Oxopropanoate <=> beta-Alanine. L-Alanine + 3-Oxopropanoate <=> Pyruvate + beta-Alanine (R00907, EC 2.6.1.18). Catalysed by beta-alanine--pyruvate transaminase: BBQ_5449, BBQ_663.
3-Oxopropanoate <=> beta-Alanine. beta-Alanine + 2-Oxoglutarate <=> 3-Oxopropanoate + L-Glutamate (R00908, EC 2.6.1.19). Catalysed by 4-aminobutyrate aminotransferase: gabT.
Propanoyl-CoA <=> Propanoyl phosphate. Propanoyl-CoA + Orthophosphate <=> Propanoyl phosphate + CoA (R00921, EC 2.3.1.8). Catalysed by phosphate acetyltransferase: BBQ_4174.
Propanoyl-CoA <=> 2-Methylacetoacetyl-CoA. Propanoyl-CoA + Acetyl-CoA <=> CoA + 2-Methylacetoacetyl-CoA (R00927, EC 2.3.1.16). Catalysed by acetyl-CoA acyltransferase: BBQ_2777.
Propanoyl-CoA <=> Enzyme N6-(S-propyldihydrolipoyl)lysine. Propanoyl-CoA + Enzyme N6-(dihydrolipoyl)lysine <=> CoA + Enzyme N6-(S-propyldihydrolipoyl)lysine (R10998, EC 2.3.1.168). Catalysed by 2-oxoisovalerate dehydrogenase E2 component (dihydrolipoyl transacylase): bkdB.
2,5-Dichloro-4-oxohex-2-enedioate <=> 2,5-Dichloro-carboxymethylenebut-2-en-4-olide. 2,5-Dichloro-carboxymethylenebut-2-en-4-olide + H2O <=> 2,5-Dichloro-4-oxohex-2-enedioate (R06835, EC 3.1.1.45). Catalysed by carboxymethylenebutenolidase: BBQ_4369, BBQ_8.
L-Glutamate <=> L-Glutamine. L-Glutamine + H2O <=> L-Glutamate + Ammonia (R00256, EC 3.5.1.2, 6.3.5.5). Catalysed by glutaminase: glsA (BBQ_5567); carbamoyl-phosphate synthase large subunit: carB; carbamoyl-phosphate synthase small subunit: carA.
L-Glutamate <=> D-Glutamate (R00260, EC 5.1.1.3). Catalysed by glutamate racemase: murI (BBQ_5822).
2-Oxoglutarate <=> L-Glutamate. 2 L-Glutamate + NADP+ <=> L-Glutamine + 2-Oxoglutarate + NADPH + H+ (R00114, EC 1.4.1.13). Catalysed by glutamate synthase (NADPH) large chain: BBQ_135; glutamate synthase (NADPH) small chain: gltD.
L-Glutamate <=> (S)-1-Pyrroline-5-carboxylate. (S)-1-Pyrroline-5-carboxylate + NAD+ + 2 H2O <=> L-Glutamate + NADH + H+ (R00707, EC 1.2.1.88). Catalysed by RHH-type transcriptional regulator, proline utilization regulon repressor / proline dehydrogenase / delta 1-pyrroline-5-carboxylate dehydrogenase: BBQ_3449.
2-Oxoglutarate <=> L-Glutamate. L-Glutamate + NAD+ + H2O <=> 2-Oxoglutarate + Ammonia + NADH + H+ (R00243, EC 1.4.1.3). Catalysed by glutamate dehydrogenase (NAD(P)+): BBQ_380.
Glyoxylate <=> 2-Hydroxy-3-oxopropanoate. 2 Glyoxylate <=> 2-Hydroxy-3-oxopropanoate + CO2 (R00013, EC 4.1.1.47). Catalysed by tartronate-semialdehyde synthase: gcl (BBQ_1321).
2-Hydroxy-3-oxopropanoate <=> 2-Dehydro-3-deoxy-D-glucarate. 2-Hydroxy-3-oxopropanoate + Pyruvate <=> 2-Dehydro-3-deoxy-D-glucarate (R03277, EC 4.1.2.20). Catalysed by 2-dehydro-3-deoxyglucarate aldolase: garL (BBQ_3252).
Glyoxylate <=> Glycolate. Glycolate + NADP+ <=> Glyoxylate + NADPH + H+ (R00465, EC 1.1.1.79). Catalysed by glyoxylate/hydroxypyruvate/2-ketogluconate reductase: ghrB, BBQ_848; glyoxylate/hydroxypyruvate reductase: BBQ_3088.
L-erythro-4-Hydroxyglutamate <=> L-1-Pyrroline-3-hydroxy-5-carboxylate. L-1-Pyrroline-3-hydroxy-5-carboxylate + NAD+ + 2 H2O <=> L-erythro-4-Hydroxyglutamate + NADH + H+ (R04444, EC 1.2.1.88). Catalysed by RHH-type transcriptional regulator, proline utilization regulon repressor / proline dehydrogenase / delta 1-pyrroline-5-carboxylate dehydrogenase: BBQ_3449.
L-erythro-4-Hydroxyglutamate <=> L-1-Pyrroline-3-hydroxy-5-carboxylate. L-1-Pyrroline-3-hydroxy-5-carboxylate + NADP+ + 2 H2O <=> L-erythro-4-Hydroxyglutamate + NADPH + H+ (R04445, EC 1.2.1.88). Catalysed by RHH-type transcriptional regulator, proline utilization regulon repressor / proline dehydrogenase / delta 1-pyrroline-5-carboxylate dehydrogenase: BBQ_3449.
L-erythro-4-Hydroxyglutamate <=> L-4-Hydroxyglutamate semialdehyde. L-erythro-4-Hydroxyglutamate + NADH + H+ <=> L-4-Hydroxyglutamate semialdehyde + NAD+ + H2O (R05051, EC 1.2.1.88). Catalysed by RHH-type transcriptional regulator, proline utilization regulon repressor / proline dehydrogenase / delta 1-pyrroline-5-carboxylate dehydrogenase: BBQ_3449.
(4R)-4-Hydroxy-2-oxoglutarate <=> L-erythro-4-Hydroxyglutamate. D-Aspartate + (4R)-4-Hydroxy-2-oxoglutarate <=> Oxaloacetate + L-erythro-4-Hydroxyglutamate (R05053, EC 2.6.1.21). Catalysed by D-alanine transaminase: BBQ_3000.
Glyoxylate <=> Glycolate. Glycolate + Acceptor <=> Glyoxylate + Reduced acceptor (R00476, EC 1.1.99.14). Catalysed by glycolate dehydrogenase FAD-linked subunit: BBQ_467; glycolate dehydrogenase FAD-binding subunit: BBQ_466; glycolate dehydrogenase iron-sulfur subunit: BBQ_465.
Pyridoxine <=> Pyridoxine phosphate. ATP + Pyridoxine <=> ADP + Pyridoxine phosphate (R01909, EC 2.7.1.35). Catalysed by pyridoxine kinase: BBQ_909.
Hydroxypyruvate <=> 2-Hydroxy-3-oxopropanoate (R01394, EC 5.3.1.22). Catalysed by hydroxypyruvate isomerase: hyi (BBQ_1320).
Glycine <=> L-2-Amino-3-oxobutanoic acid. Acetyl-CoA + Glycine <=> CoA + L-2-Amino-3-oxobutanoic acid (R00371, EC 2.3.1.29). Catalysed by glycine C-acetyltransferase: kbl (BBQ_3740).
Glycine <=> L-Threonine. L-Threonine <=> Glycine + Acetaldehyde (R00751, EC 4.1.2.48). Catalysed by threonine aldolase: ltaA (BBQ_1436), ltaA (BBQ_1574), BBQ_5973.
L-Threonine <=> L-2-Amino-3-oxobutanoic acid. L-Threonine + NAD+ <=> L-2-Amino-3-oxobutanoic acid + NADH + H+ (R01465, EC 1.1.1.103). Catalysed by threonine 3-dehydrogenase: tdh (BBQ_3739).
Ammonia <=> Carbamoyl phosphate. ATP + Ammonia + HCO3- <=> ADP + Carbamoyl phosphate + H2O (R00150, EC 2.7.2.2). Catalysed by carbamate kinase: arcC (BBQ_1605).
Pyruvate <=> (S)-Lactate. (S)-Lactate + 2 Ferricytochrome c <=> Pyruvate + 2 Ferrocytochrome c + 2 H+ (R00196, EC 1.1.2.3). Catalysed by L-lactate dehydrogenase (cytochrome): BBQ_3987, BBQ_4588.
Acetate <=> Acetyl adenylate. ATP + Acetate <=> Diphosphate + Acetyl adenylate (R00316, EC 6.2.1.1). Catalysed by acetyl-CoA synthetase: BBQ_1985, BBQ_5577, acs.
Acetyl adenylate <=> Acetyl-CoA. Acetyl adenylate + CoA <=> AMP + Acetyl-CoA (R00236, EC 6.2.1.1). Catalysed by acetyl-CoA synthetase: BBQ_1985, BBQ_5577, acs.
Acetaldehyde <=> Acetate. Acetaldehyde + NAD+ + H2O <=> Acetate + NADH + H+ (R00710, EC 1.2.1.3). Catalysed by aldehyde dehydrogenase (NAD+): BBQ_1421, BBQ_2427.
Acetaldehyde <=> Acetate. Acetaldehyde + NADP+ + H2O <=> Acetate + NADPH + H+ (R00711, EC 1.2.1.-). Catalysed by aldehyde dehydrogenase: acoD (BBQ_3469).
Phosphonoacetaldehyde <=> Phosphonoacetate. Phosphonoacetaldehyde + NAD+ + H2O <=> Phosphonoacetate + NADH + H+ (R04251, EC 1.2.1.-). Catalysed by phosphonoacetaldehyde dehydrogenase: phnY (BBQ_5588), phnY (BBQ_5850).
Phosphonoacetate <=> Acetate. Phosphonoacetate + H2O <=> Acetate + Orthophosphate (R00318, EC 3.11.1.2). Catalysed by phosphonoacetate hydrolase: phnA (BBQ_5851).
Methylphosphonate <=> alpha-D-Ribose 1-methylphosphonate 5-triphosphate. ATP + Methylphosphonate <=> alpha-D-Ribose 1-methylphosphonate 5-triphosphate + Adenine (R10185, EC 2.7.8.37). Catalysed by alpha-D-ribose 1-methylphosphonate 5-triphosphate synthase subunit PhnL: phnL (BBQ_458); alpha-D-ribose 1-methylphosphonate 5-triphosphate synthase subunit PhnI: BBQ_455; alpha-D-ribose 1-methylphosphonate 5-triphosphate synthase subunit PhnH: phnH (BBQ_454); alpha-D-ribose 1-methylphosphonate 5-triphosphate synthase subunit PhnG: phnG (BBQ_453).
alpha-D-Ribose 1-methylphosphonate 5-triphosphate <=> alpha-D-Ribose 1-methylphosphonate 5-phosphate. alpha-D-Ribose 1-methylphosphonate 5-triphosphate + H2O <=> alpha-D-Ribose 1-methylphosphonate 5-phosphate + Diphosphate (R10186, EC 3.6.1.63). Catalysed by alpha-D-ribose 1-methylphosphonate 5-triphosphate diphosphatase: phnM (BBQ_459).
alpha-D-Ribose 1-methylphosphonate 5-phosphate <=> alpha-D-Ribose 1,2-cyclic phosphate 5-phosphate. alpha-D-Ribose 1-methylphosphonate 5-phosphate + S-Adenosyl-L-methionine + Reduced acceptor <=> alpha-D-Ribose 1,2-cyclic phosphate 5-phosphate + Methane + L-Methionine + 5'-Deoxyadenosine + Acceptor (R10204, EC 4.7.1.1). Catalysed by alpha-D-ribose 1-methylphosphonate 5-phosphate C-P lyase: phnJ (BBQ_456).
D-Ribose 1,5-bisphosphate <=> 5-Phospho-alpha-D-ribose 1-diphosphate. D-Ribose 1,5-bisphosphate + ATP <=> 5-Phospho-alpha-D-ribose 1-diphosphate + ADP (R06836, EC 2.7.4.23). Catalysed by ribose 1,5-bisphosphokinase: phnN (BBQ_450).
Pyruvate <=> (R)-Lactate. (R)-Lactate + 2 Ferricytochrome c <=> Pyruvate + 2 Ferrocytochrome c + 2 H+ (R00197, EC 1.1.2.4). Catalysed by D-lactate dehydrogenase (cytochrome): BBQ_468, BBQ_4836.
Acetyl phosphate <=> Acetate. Acetyl phosphate + H2O <=> Acetate + Orthophosphate (R00317, EC 3.6.1.7). Catalysed by acylphosphatase: acyP (BBQ_3947).
Pyruvate <=> Acetyl-CoA. Pyruvate + CoA + NAD+ <=> Acetyl-CoA + CO2 + NADH + H+ (R00209, EC 1.2.1.104). Catalysed by pyruvate dehydrogenase E1 component: aceE (BBQ_1012), aceE (BBQ_4429); dihydrolipoyl dehydrogenase: lpdA; pyruvate dehydrogenase E2 component (dihydrolipoyllysine-residue acetyltransferase): aceF (BBQ_1013).
Pyruvate <=> (R)-Lactate. (R)-Lactate + NAD+ <=> Pyruvate + NADH + H+ (R00704, EC 1.1.1.28). Catalysed by D-lactate dehydrogenase: BBQ_577.
Pyruvate <=> L-Cysteine. L-Cysteine + H2O <=> Hydrogen sulfide + Pyruvate + Ammonia (R00782, EC 4.4.1.13). Catalysed by cysteine-S-conjugate beta-lyase: metC.
L-Cystine <=> Thiocysteine. L-Cystine + H2O <=> Pyruvate + Ammonia + Thiocysteine (R02408, EC 4.4.1.13). Catalysed by cysteine-S-conjugate beta-lyase: metC.
Pyruvate <=> D-Alanine. D-Alanine + 2-Oxoglutarate <=> Pyruvate + D-Glutamate (R01148, EC 2.6.1.21). Catalysed by D-alanine transaminase: BBQ_3000.
D-Alanine <=> D-Alanyl-D-alanine. ATP + 2 D-Alanine <=> ADP + Orthophosphate + D-Alanyl-D-alanine (R01150, EC 6.3.2.4). Catalysed by D-alanine-D-alanine ligase: BBQ_278.
Pyruvate <=> D-Alanine. D-Amino acid + Pyruvate <=> 2-Oxo acid + D-Alanine (R01344, EC 2.6.1.21). Catalysed by D-alanine transaminase: BBQ_3000.
Pyruvate <=> Mercaptopyruvate. Mercaptopyruvate + Thioredoxin <=> Hydrogen sulfide + Pyruvate + Thioredoxin disulfide (R03105, EC 2.8.1.2). Catalysed by thiosulfate/3-mercaptopyruvate sulfurtransferase: BBQ_4370.
D-Cysteine <=> Pyruvate. D-Cysteine + H2O <=> Hydrogen sulfide + Ammonia + Pyruvate (R01874, EC 4.4.1.15). Catalysed by D-cysteine desulfhydrase: BBQ_4977, dcyD (BBQ_696).
Pyruvate <=> Acetate. Pyruvate + Ubiquinone + H2O <=> Acetate + Ubiquinol + CO2 (R03145, EC 1.2.5.1). Catalysed by pyruvate dehydrogenase (quinone): BBQ_2704, BBQ_4505.
L-Cysteine + [Enzyme]-cysteine <=> [Enzyme]-S-sulfanylcysteine. [Enzyme]-cysteine + L-Cysteine <=> [Enzyme]-S-sulfanylcysteine + L-Alanine (R07460, EC 2.8.1.7). Catalysed by cysteine desulfurase: iscS (BBQ_1024), BBQ_3990.
Methylglyoxal <=> Hydroxyacetone. Methylglyoxal + NADPH + H+ <=> Hydroxyacetone + NADP+ (R02528, EC 1.1.1.-). Catalysed by NADP-dependent alcohol dehydrogenase: BBQ_4905.
Phosphoenolpyruvate <=> Pyruvate. Nucleoside triphosphate + Pyruvate <=> NDP + Phosphoenolpyruvate (R02320, EC 2.7.1.40). Catalysed by pyruvate kinase: pyk.
Oxaloacetate <=> L-Aspartate. L-Aspartate + H2O + Oxygen <=> Oxaloacetate + Ammonia + Hydrogen peroxide (R00357, EC 1.4.3.16). Catalysed by L-aspartate oxidase: nadB.
2-Oxoglutarate <=> Succinyl-CoA. 2-Oxoglutarate + CoA + NAD+ <=> Succinyl-CoA + CO2 + NADH + H+ (R08549, EC 1.2.1.105). Catalysed by 2-oxoglutarate dehydrogenase E1 component: sucA; dihydrolipoyl dehydrogenase: lpdA; 2-oxoglutarate dehydrogenase E2 component (dihydrolipoamide succinyltransferase): sucB.
D-Glutamate <=> D-Glutamine. D-Glutamine + H2O <=> D-Glutamate + Ammonia (R01579, EC 3.5.1.2). Catalysed by glutaminase: glsA.
(3S)-Citramalyl-CoA <=> Itaconyl-CoA. (3S)-Citramalyl-CoA <=> Itaconyl-CoA + H2O (R02491, EC 4.2.1.56). Catalysed by itaconyl-CoA hydratase: BBQ_4503.
trans,trans-Farnesyl diphosphate <=> Squalene. 2 trans,trans-Farnesyl diphosphate + NADPH + H+ <=> Squalene + 2 Diphosphate + NADP+ (R06223, EC 2.5.1.21). Catalysed by farnesyl-diphosphate farnesyltransferase: BBQ_5979.
Long-chain acyl-[acyl-carrier protein] <=> 5'-Methylthioadenosine. Acyl-[acyl-carrier protein] + S-Adenosyl-L-methionine <=> Acyl-carrier protein + 5'-Methylthioadenosine + N-Acyl-L-homoserine lactone (R08940, EC 2.3.1.184). Catalysed by acyl homoserine lactone synthase: BBQ_4988, BBQ_5252; acyl homoserine lactone synthase: BBQ_4578.
Succinate semialdehyde <=> 2,4-Dihydroxyhept-2-enedioate. Succinate semialdehyde + Pyruvate <=> 2,4-Dihydroxyhept-2-enedioate (R01647, EC 4.1.2.52). Catalysed by 4-hydroxy-2-oxoheptanedioate aldolase: hpaI (BBQ_5494).
4-Hydroxybutanoic acid <=> Succinate semialdehyde. 4-Hydroxybutanoic acid + NAD+ <=> Succinate semialdehyde + NADH + H+ (R01644, EC 1.1.1.61). Catalysed by 4-hydroxybutyrate dehydrogenase: BBQ_1873.
2-Methylpropanoyl-CoA <=> 2-Methylprop-2-enoyl-CoA. 2-Methylpropanoyl-CoA + Acceptor <=> 2-Methylprop-2-enoyl-CoA + Reduced acceptor (R02661, EC 1.3.8.7). Catalysed by acyl-CoA dehydrogenase: BBQ_2223, BBQ_2813, BBQ_2924, BBQ_4092, BBQ_4275.
2-Methylprop-2-enoyl-CoA <=> (S)-3-Hydroxyisobutyryl-CoA. 2-Methylprop-2-enoyl-CoA + H2O <=> (S)-3-Hydroxyisobutyryl-CoA (R04224, EC 4.2.1.17). Catalysed by enoyl-CoA hydratase: BBQ_256; 3-hydroxyacyl-CoA dehydrogenase / enoyl-CoA hydratase / 3-hydroxybutyryl-CoA epimerase: BBQ_3341.
(S)-3-Hydroxyisobutyrate <=> (S)-Methylmalonate semialdehyde. (S)-3-Hydroxyisobutyrate + NAD+ <=> (S)-Methylmalonate semialdehyde + NADH + H+ (R05066, EC 1.1.1.31). Catalysed by 3-hydroxyisobutyrate dehydrogenase: BBQ_3841, mmsB (BBQ_5575).
(S)-Methylmalonate semialdehyde <=> Propanoyl-CoA. (S)-Methylmalonate semialdehyde + CoA + NAD+ <=> Propanoyl-CoA + CO2 + NADH + H+ (R00935, EC 1.2.1.27). Catalysed by malonate-semialdehyde dehydrogenase (acetylating) / methylmalonate-semialdehyde dehydrogenase: mmsA.
(S)-Methylmalonate semialdehyde <=> Methylmalonate. (S)-Methylmalonate semialdehyde + NAD+ + H2O <=> Methylmalonate + NADH + H+ (R03869, EC 1.2.1.3). Catalysed by aldehyde dehydrogenase (NAD+): BBQ_1421, BBQ_2427.
(S)-Methylmalonate semialdehyde <=> L-3-Aminoisobutanoate. L-Alanine + (S)-Methylmalonate semialdehyde <=> Pyruvate + L-3-Aminoisobutanoate (R04187, EC 2.6.1.18). Catalysed by beta-alanine--pyruvate transaminase: BBQ_5449, BBQ_663.
2-Methylpropanoyl-CoA <=> [Dihydrolipoyllysine-residue (2-methylpropanoyl)transferase] S-(2-methylpropanoyl)dihydrolipoyllysine. 2-Methylpropanoyl-CoA + Enzyme N6-(dihydrolipoyl)lysine <=> CoA + [Dihydrolipoyllysine-residue (2-methylpropanoyl)transferase] S-(2-methylpropanoyl)dihydrolipoyllysine (R02662, EC 2.3.1.168). Catalysed by 2-oxoisovalerate dehydrogenase E2 component (dihydrolipoyl transacylase): bkdB.
D-Phenylalanine <=> Phenylpyruvate. D-Phenylalanine + H2O + Quinone <=> Phenylpyruvate + Ammonia + Hydroquinone (R01374, EC 1.4.5.1). Catalysed by D-amino-acid dehydrogenase: BBQ_6060, BBQ_806.
Phenylpyruvate <=> 2-Hydroxyphenylacetate. Phenylpyruvate + Oxygen <=> 2-Hydroxyphenylacetate + CO2 (R01372, EC 1.13.11.27). Catalysed by 4-hydroxyphenylpyruvate dioxygenase: hppD.
D-Phenylalanine <=> Phenylpyruvate. D-Phenylalanine + 2-Oxoglutarate <=> Phenylpyruvate + D-Glutamate (R01582, EC 2.6.1.21). Catalysed by D-alanine transaminase: BBQ_3000.
2-Phenylacetamide <=> Phenylacetic acid. 2-Phenylacetamide + H2O <=> Phenylacetic acid + Ammonia (R02540, EC 3.5.1.4). Catalysed by amidase: BBQ_2277, BBQ_3792, BBQ_4484, BBQ_5226, BBQ_7.
Phenylacetic acid <=> Phenylacetaldehyde. Phenylacetaldehyde + NAD+ + H2O <=> Phenylacetic acid + NADH + H+ (R02536, EC 1.2.1.39). Catalysed by phenylacetaldehyde dehydrogenase: BBQ_3353, feaB (BBQ_5269).
3-Fumarylpyruvate <=> Fumarate + Pyruvate. 3-Fumarylpyruvate + H2O <=> Fumarate + Pyruvate (R01085, EC 3.7.1.20). Catalysed by fumarylpyruvate hydrolase: BBQ_5111.
L-Phenylalanine <=> N-Acetyl-L-phenylalanine. Acetyl-CoA + L-Phenylalanine <=> CoA + N-Acetyl-L-phenylalanine (R00693, EC 2.3.1.53). Catalysed by L-phenylalanine/L-methionine N-acetyltransferase: BBQ_3789, BBQ_3790.
L-Phenylalanine <=> 2-Phenylacetamide. L-Phenylalanine + Oxygen <=> 2-Phenylacetamide + CO2 (R00698, EC 1.11.1.21). Catalysed by catalase-peroxidase: katG (BBQ_445).
L-Phenylalanine <=> L-Tyrosine. Tetrahydrobiopterin + L-Phenylalanine + Oxygen <=> Dihydrobiopterin + L-Tyrosine + H2O (R01795, EC 1.14.16.1). Catalysed by phenylalanine-4-hydroxylase: phhA (BBQ_3413).
L-Tyrosine + 3,4-Dihydroxy-L-phenylalanine <=> Dopaquinone. 3,4-Dihydroxy-L-phenylalanine + L-Tyrosine + Oxygen <=> Dopaquinone + 3,4-Dihydroxy-L-phenylalanine + H2O (R02078, EC 1.14.18.1). Catalysed by tyrosinase: melO.
4-Hydroxyphenylacetaldehyde <=> 4-Hydroxyphenylacetate. 4-Hydroxyphenylacetaldehyde + NAD+ + H2O <=> 4-Hydroxyphenylacetate + NADH + H+ (R02695, EC 1.2.1.39). Catalysed by phenylacetaldehyde dehydrogenase: BBQ_3353, feaB.
Mandelonitrile <=> Prunasin. Prunasin + H2O <=> Mandelonitrile + D-Glucose (R02558, EC 3.2.1.21). Catalysed by beta-glucosidase: BBQ_4486.
Prunasin <=> Amygdalin. Prunasin + D-Glucose <=> Amygdalin + H2O (R02985, EC 3.2.1.21). Catalysed by beta-glucosidase: BBQ_4486.
Quercetin <=> Isoquercitrin. Isoquercitrin + H2O <=> Quercetin + beta-D-Glucose (R13065, EC 3.2.1.21). Catalysed by beta-glucosidase: BBQ_4486.
Feruloyl-CoA <=> 4-Hydroxy-3-methoxyphenyl-beta-hydroxypropanoyl-CoA. Feruloyl-CoA + H2O <=> 4-Hydroxy-3-methoxyphenyl-beta-hydroxypropanoyl-CoA (R05772, EC 4.1.2.61). Catalysed by feruloyl-CoA hydratase/lyase: BBQ_5363.
4-Hydroxy-3-methoxyphenyl-beta-hydroxypropanoyl-CoA <=> 4-Hydroxy-3-methoxy-benzaldehyde. 4-Hydroxy-3-methoxyphenyl-beta-hydroxypropanoyl-CoA <=> 4-Hydroxy-3-methoxy-benzaldehyde + Acetyl-CoA (R05773, EC 4.1.2.61). Catalysed by feruloyl-CoA hydratase/lyase: BBQ_5363.
4-Hydroxy-3-methoxy-benzaldehyde <=> Vanillate. 4-Hydroxy-3-methoxy-benzaldehyde + NAD+ + H2O <=> Vanillate + NADH + H+ (R05699, EC 1.2.1.67). Catalysed by vanillin dehydrogenase: BBQ_5362.
Ferulate <=> Feruloyl-CoA. Ferulate + CoA + ATP <=> Feruloyl-CoA + Products of ATP breakdown (R05744, EC 6.2.1.34). Catalysed by trans-feruloyl-CoA synthase: BBQ_3451, BBQ_5361.
4-Coumaryl alcohol <=> p-Hydroxyphenyl lignin (R04007, EC 1.11.1.21). Catalysed by catalase-peroxidase: katG.
Coniferyl alcohol <=> Guaiacyl lignin (R02596, EC 1.11.1.21). Catalysed by catalase-peroxidase: katG.
Sinapyl alcohol <=> Syringyl lignin (R03919, EC 1.11.1.21). Catalysed by catalase-peroxidase: katG.
